A KEGG organism pathway
Organism: Paenimyroides aestuarii (Prokaryotes > Bacteria > Bacteroidota > Paenimyroides) (part 2 of 5)
Projected from a reference pathway through KEGG orthologs, so not all of it need apply to this organism.

Reaction sequence 14 (genes listed for only part of it):
1. L-Histidine <=> Urocanate. L-Histidine <=> Urocanate + Ammonia (R01168, EC 4.3.1.3). Catalysed by histidine ammonia-lyase: hutH (NPX36_12980).
2. Urocanate <=> 4-Imidazolone-5-propanoate. 4-Imidazolone-5-propanoate <=> Urocanate + H2O (R02914, EC 4.2.1.49). Catalysed by urocanate hydratase: NPX36_05785.
3. 4-Imidazolone-5-propanoate <=> N-Formimino-L-glutamate. 4-Imidazolone-5-propanoate + H2O <=> N-Formimino-L-glutamate (R02288, EC 3.5.2.7). Catalysed by imidazolonepropionase: hutI (NPX36_12270).
4. N-Formimino-L-glutamate <=> N-Formyl-L-glutamate. Reaction R02286. No gene is listed for this step.
5. N-Formyl-L-glutamate <=> L-Glutamate. Reaction R00525. No gene is listed for this step.
  Alternative to steps 4-5: N-Formimino-L-glutamate <=> L-Glutamate. N-Formimino-L-glutamate + H2O <=> L-Glutamate + Formamide (R02285, EC 3.5.3.8). Catalysed by formiminoglutamase: NPX36_12265.

Reaction sequence 15:
1. Glycine + Lipoylprotein <=> [Protein]-S8-aminomethyldihydrolipoyllysine + CO2 (R03425, EC 1.4.4.2). Catalysed by glycine cleavage system P protein (glycine dehydrogenase): gcvP (NPX36_07550).
2. [Protein]-S8-aminomethyldihydrolipoyllysine + Tetrahydrofolate <=> Dihydrolipoylprotein + 5,10-Methylenetetrahydrofolate + Ammonia (R04125, EC 2.1.2.10). Catalysed by glycine cleavage system T protein (aminomethyltransferase): gcvT (NPX36_00440).
3. Dihydrolipoylprotein <=> Lipoylprotein. Dihydrolipoylprotein + NAD+ <=> Lipoylprotein + NADH + H+ (R03815, EC 1.8.1.4). Catalysed by dihydrolipoyl dehydrogenase: lpdA.
4. From the substrate of step 2: Glycine + Tetrahydrofolate <=> Ammonia + 5,10-Methylenetetrahydrofolate. Glycine + Tetrahydrofolate + NAD+ <=> 5,10-Methylenetetrahydrofolate + Ammonia + CO2 + NADH + H+ (R01221, EC 1.4.1.27). Catalysed by glycine cleavage system P protein (glycine dehydrogenase): gcvP; dihydrolipoyl dehydrogenase: lpdA; glycine cleavage system T protein (aminomethyltransferase): gcvT; glycine cleavage system H protein: gcvH (NPX36_01355).

Reaction sequence 16 (genes listed for only part of it):
1. Acetyl-CoA <=> Malonyl-CoA. ATP + Acetyl-CoA + HCO3- <=> ADP + Orthophosphate + Malonyl-CoA (R00742, EC 6.4.1.2). Catalysed by acetyl-CoA carboxylase, biotin carboxylase subunit: accC (NPX36_04035), accC (NPX36_06730); acetyl-CoA carboxylase carboxyl transferase subunit alpha: NPX36_13670; acetyl-CoA carboxylase carboxyl transferase subunit beta: accD (NPX36_09715); acetyl-CoA carboxylase biotin carboxyl carrier protein: accB (NPX36_06735).
2. Malonyl-CoA <=> Malonyl-[acyl-carrier protein]. Malonyl-CoA + Acyl-carrier protein <=> CoA + Malonyl-[acyl-carrier protein] (R01626, EC 2.3.1.39). Catalysed by [acyl-carrier-protein] S-malonyltransferase: fabD (NPX36_13945).
3. From the substrate of step 1: Acetyl-CoA <=> Acetyl-[acyl-carrier protein]. Reaction R01624. No gene is listed for this step.
4. Acetyl-[acyl-carrier protein] + Malonyl-[acyl-carrier protein] <=> Acetoacetyl-[acp]. Reaction R04355 (fabF), as in step 1 of reaction sequence 1.
  Alternative to steps 3-4: Acetyl-CoA + Malonyl-[acyl-carrier protein] <=> Acetoacetyl-[acp]. Acetyl-CoA + Malonyl-[acyl-carrier protein] <=> Acetoacetyl-[acp] + CoA + CO2 (R10707, EC 2.3.1.180). Catalysed by 3-oxoacyl-[acyl-carrier-protein] synthase III: NPX36_00795, NPX36_06740.

Reaction sequence 17:
1. D-Glucose 1-phosphate <=> dTDP-glucose. dTTP + D-Glucose 1-phosphate <=> Diphosphate + dTDP-glucose (R02328, EC 2.7.7.24). Catalysed by glucose-1-phosphate thymidylyltransferase: NPX36_05300, rfbA (NPX36_13270).
2. dTDP-glucose <=> dTDP-4-oxo-6-deoxy-D-glucose. dTDP-glucose <=> dTDP-4-oxo-6-deoxy-D-glucose + H2O (R06513, EC 4.2.1.46). Catalysed by dTDP-glucose 4,6-dehydratase: NPX36_05685, rfbB (NPX36_10795).
3. dTDP-4-oxo-6-deoxy-D-glucose <=> dTDP-4-dehydro-beta-L-rhamnose (R06514, EC 5.1.3.13). Catalysed by dTDP-4-dehydrorhamnose 3,5-epimerase: rfbC (NPX36_10800).
4. dTDP-4-dehydro-beta-L-rhamnose <=> dTDP-L-rhamnose. dTDP-L-rhamnose + NADP+ <=> dTDP-4-dehydro-beta-L-rhamnose + NADPH + H+ (R02777, EC 1.1.1.133). Catalysed by dTDP-4-dehydrorhamnose reductase: rfbD (NPX36_10805).

Reaction sequence 18:
1. Octanoyl-[acp] <=> [Lipoyl-carrier protein E2]-N6-octanoyl-L-lysine. Octanoyl-[acp] + Lipoyl-carrier protein E2 <=> [Lipoyl-carrier protein E2]-N6-octanoyl-L-lysine + Acyl-carrier protein (R12427, EC 2.3.1.181). Catalysed by lipoyl(octanoyl) transferase: lipB (NPX36_07150).
2. [Lipoyl-carrier protein E2]-N6-octanoyl-L-lysine <=> Enzyme N6-(dihydrolipoyl)lysine. [Lipoyl-carrier protein E2]-N6-octanoyl-L-lysine + [Fe-S] cluster scaffold protein carrying a [4Fe-4S]2+ cluster + 2 S-Adenosyl-L-methionine + 2 Reduced [2Fe-2S] ferredoxin + 8 H+ <=> Enzyme N6-(dihydrolipoyl)lysine + [Fe-S] cluster scaffold protein + 2 Hydrogen sulfide + 4 Fe2+ + 2 L-Methionine + 2 5'-Deoxyadenosine + 2 Oxidized [2Fe-2S] ferredoxin (R12423, EC 2.8.1.8). Catalysed by lipoyl synthase: lipA (NPX36_12835).
3. From the substrate of step 1: Octanoyl-[acp] <=> [Glycine cleavage system H]-N6-octanoyl-L-lysine. Octanoyl-[acp] + Glycine cleavage system H <=> [Glycine cleavage system H]-N6-octanoyl-L-lysine + Acyl-carrier protein (R12428, EC 2.3.1.181). Catalysed by lipoyl(octanoyl) transferase: lipB.
4. [Glycine cleavage system H]-N6-octanoyl-L-lysine <=> Dihydrolipoylprotein. [Glycine cleavage system H]-N6-octanoyl-L-lysine + [Fe-S] cluster scaffold protein carrying a [4Fe-4S]2+ cluster + 2 S-Adenosyl-L-methionine + 2 Reduced [2Fe-2S] ferredoxin + 8 H+ <=> Dihydrolipoylprotein + [Fe-S] cluster scaffold protein + 2 Hydrogen sulfide + 4 Fe2+ + 2 L-Methionine + 2 5'-Deoxyadenosine + 2 Oxidized [2Fe-2S] ferredoxin (R12424, EC 2.8.1.8). Catalysed by lipoyl synthase: lipA.

Reaction sequence 19:
1. Dimethylallyl diphosphate + Isopentenyl diphosphate <=> Geranyl diphosphate. Dimethylallyl diphosphate + Isopentenyl diphosphate <=> Diphosphate + Geranyl diphosphate (R01658, EC 2.5.1.1). Catalysed by geranylgeranyl diphosphate synthase, type II: NPX36_08525.
2. Geranyl diphosphate + Isopentenyl diphosphate <=> trans,trans-Farnesyl diphosphate. Geranyl diphosphate + Isopentenyl diphosphate <=> Diphosphate + trans,trans-Farnesyl diphosphate (R02003, EC 2.5.1.10). Catalysed by geranylgeranyl diphosphate synthase, type II: NPX36_08525.
3. trans,trans-Farnesyl diphosphate + Isopentenyl diphosphate <=> Geranylgeranyl diphosphate. trans,trans-Farnesyl diphosphate + Isopentenyl diphosphate <=> Diphosphate + Geranylgeranyl diphosphate (R02061, EC 2.5.1.29). Catalysed by geranylgeranyl diphosphate synthase, type II: NPX36_08525.

Reaction sequence 20:
1. Phosphatidate <=> CDP-diacylglycerol. CTP + Phosphatidate <=> Diphosphate + CDP-diacylglycerol (R01799, EC 2.7.7.41). Catalysed by phosphatidate cytidylyltransferase: NPX36_09025.
2. CDP-diacylglycerol <=> Phosphatidylserine. CDP-diacylglycerol + L-Serine <=> CMP + Phosphatidylserine (R01800, EC 2.7.8.8). Catalysed by CDP-diacylglycerol---serine O-phosphatidyltransferase: NPX36_00370.
3. Phosphatidylserine <=> Phosphatidylethanolamine. Phosphatidylserine <=> Phosphatidylethanolamine + CO2 (R02055, EC 4.1.1.65). Catalysed by phosphatidylserine decarboxylase: NPX36_09020.

Reaction sequence 21:
1. D-Fructose 6-phosphate <=> D-Mannose 6-phosphate. D-Mannose 6-phosphate <=> D-Fructose 6-phosphate (R00772, EC 5.3.1.8). Catalysed by mannose-6-phosphate isomerase: NPX36_14095.
2. D-Mannose 6-phosphate <=> D-Mannose 1-phosphate (R01818, EC 5.4.2.8). Catalysed by phosphomannomutase: glmM (NPX36_12295).
3. D-Mannose 1-phosphate <=> GDP-mannose. GTP + D-Mannose 1-phosphate <=> Diphosphate + GDP-mannose (R00885, EC 2.7.7.13). Catalysed by mannose-1-phosphate guanylyltransferase: NPX36_07360.

Reaction sequence 22:
1. L-Proline <=> (S)-1-Pyrroline-5-carboxylate. L-Proline + Quinone <=> (S)-1-Pyrroline-5-carboxylate + Hydroquinone (R01253, EC 1.5.5.2). Catalysed by proline dehydrogenase: NPX36_13175.
2. (S)-1-Pyrroline-5-carboxylate <=> L-Glutamate 5-semialdehyde. L-Glutamate 5-semialdehyde <=> (S)-1-Pyrroline-5-carboxylate + H2O (R03314). Non-enzymatic.
3. L-Glutamate 5-semialdehyde <=> L-Glutamate. L-Glutamate 5-semialdehyde + NADP+ + H2O <=> L-Glutamate + NADPH + H+ (R13148, EC 1.2.1.88). Catalysed by 1-pyrroline-5-carboxylate dehydrogenase: pruA (NPX36_00435).

Reaction sequence 23 (genes listed for only part of it):
1. GTP <=> Formamidopyrimidine nucleoside triphosphate. GTP + H2O <=> Formamidopyrimidine nucleoside triphosphate (R00428, EC 3.5.4.16). Catalysed by GTP cyclohydrolase IA: folE (NPX36_01430).
2. Formamidopyrimidine nucleoside triphosphate <=> 2,5-Diaminopyrimidine nucleoside triphosphate. Formamidopyrimidine nucleoside triphosphate + H2O <=> 2,5-Diaminopyrimidine nucleoside triphosphate + Formate (R05046, EC 3.5.4.16). Catalysed by GTP cyclohydrolase IA: folE.
3. 2,5-Diaminopyrimidine nucleoside triphosphate <=> 2,5-Diamino-6-(5'-triphosphoryl-3',4'-trihydroxy-2'-oxopentyl)-amino-4-oxopyrimidine (R05048, EC 3.5.4.16). Catalysed by GTP cyclohydrolase IA: folE.
4. 2,5-Diamino-6-(5'-triphosphoryl-3',4'-trihydroxy-2'-oxopentyl)-amino-4-oxopyrimidine <=> 7,8-Dihydroneopterin 3'-triphosphate. 7,8-Dihydroneopterin 3'-triphosphate + H2O <=> 2,5-Diamino-6-(5'-triphosphoryl-3',4'-trihydroxy-2'-oxopentyl)-amino-4-oxopyrimidine (R04639, EC 3.5.4.16). Catalysed by GTP cyclohydrolase IA: folE.
5. 7,8-Dihydroneopterin 3'-triphosphate <=> Dihydroneopterin phosphate. Reaction R04638. No gene is listed for this step.
6. Dihydroneopterin phosphate <=> 7,8-Dihydroneopterin. Reaction R04621. No gene is listed for this step.
  Alternative to steps 5-6: 7,8-Dihydroneopterin 3'-triphosphate <=> 7,8-Dihydroneopterin. 7,8-Dihydroneopterin 3'-triphosphate + 3 H2O <=> 7,8-Dihydroneopterin + 3 Orthophosphate (R04620, EC 3.1.3.1). Catalysed by alkaline phosphatase: NPX36_12145.
7. 7,8-Dihydroneopterin <=> 6-(Hydroxymethyl)-7,8-dihydropterin. 7,8-Dihydroneopterin <=> Glycolaldehyde + 6-(Hydroxymethyl)-7,8-dihydropterin (R03504, EC 4.1.2.25). Catalysed by 7,8-dihydroneopterin aldolase/epimerase/oxygenase: folB (NPX36_05020).
8. 6-(Hydroxymethyl)-7,8-dihydropterin <=> 6-Hydroxymethyl-7,8-dihydropterin diphosphate. Reaction R03503. No gene is listed for this step.
9. From the product of step 7: 6-(Hydroxymethyl)-7,8-dihydropterin <=> Dihydropteroate. 6-(Hydroxymethyl)-7,8-dihydropterin + 4-Aminobenzoate <=> Dihydropteroate + H2O (R03066, EC 2.5.1.15). Catalysed by dihydropteroate synthase: folP (NPX36_10350).
10. From the product of step 8: 6-Hydroxymethyl-7,8-dihydropterin diphosphate <=> Dihydropteroate. 6-Hydroxymethyl-7,8-dihydropterin diphosphate + 4-Aminobenzoate <=> Diphosphate + Dihydropteroate (R03067, EC 2.5.1.15). Catalysed by dihydropteroate synthase: folP.
11. Dihydropteroate <=> Dihydrofolate. ATP + Dihydropteroate + L-Glutamate <=> ADP + Orthophosphate + Dihydrofolate (R02237, EC 6.3.2.12, 6.3.2.17). Catalysed by dihydrofolate synthase / folylpolyglutamate synthase: NPX36_10520.
12. Dihydrofolate <=> Tetrahydrofolate. Tetrahydrofolate + NAD+ <=> Dihydrofolate + NADH + H+ (R00936, EC 1.5.1.3). Catalysed by dihydrofolate reductase: NPX36_13385. Alternatively: Tetrahydrofolate + NADP+ <=> Dihydrofolate + NADPH + H+ (R00939, EC 1.5.1.3). Catalysed by dihydrofolate reductase: NPX36_13385.

Reaction sequence 24 (genes listed for only part of it):
1. UDP-N-acetyl-alpha-D-glucosamine <=> UDP-3-O-(3-hydroxytetradecanoyl)-N-acetylglucosamine. (3R)-3-Hydroxytetradecanoyl-[acyl-carrier protein] + UDP-N-acetyl-alpha-D-glucosamine <=> Acyl-carrier protein + UDP-3-O-(3-hydroxytetradecanoyl)-N-acetylglucosamine (R04567, EC 2.3.1.129). Catalysed by UDP-N-acetylglucosamine acyltransferase: lpxA (NPX36_12960).
2. UDP-3-O-(3-hydroxytetradecanoyl)-N-acetylglucosamine <=> UDP-3-O-(3-hydroxytetradecanoyl)-D-glucosamine. UDP-3-O-(3-hydroxytetradecanoyl)-N-acetylglucosamine + H2O <=> UDP-3-O-(3-hydroxytetradecanoyl)-D-glucosamine + Acetate (R04587, EC 3.5.1.108). Catalysed by UDP-3-O-[3-hydroxymyristoyl] N-acetylglucosamine deacetylase / 3-hydroxyacyl-[acyl-carrier-protein] dehydratase: NPX36_12965.
3. UDP-3-O-(3-hydroxytetradecanoyl)-D-glucosamine <=> UDP-2,3-bis(3-hydroxytetradecanoyl)glucosamine. UDP-3-O-(3-hydroxytetradecanoyl)-D-glucosamine + (3R)-3-Hydroxytetradecanoyl-[acyl-carrier protein] <=> UDP-2,3-bis(3-hydroxytetradecanoyl)glucosamine + Acyl-carrier protein (R04550, EC 2.3.1.191). Catalysed by UDP-3-O-[3-hydroxymyristoyl] glucosamine N-acyltransferase: lpxD (NPX36_07535), NPX36_12950, lpxD (NPX36_12970).
4. UDP-2,3-bis(3-hydroxytetradecanoyl)glucosamine <=> Lipid X. UDP-2,3-bis(3-hydroxytetradecanoyl)glucosamine + H2O <=> UMP + Lipid X (R04549, EC 3.6.1.54). Catalysed by UDP-2,3-diacylglucosamine hydrolase: NPX36_03895.
5. UDP-2,3-bis(3-hydroxytetradecanoyl)glucosamine + Lipid X <=> Lipid A disaccharide. UDP-2,3-bis(3-hydroxytetradecanoyl)glucosamine + Lipid X <=> UDP + Lipid A disaccharide (R04606, EC 2.4.1.182). Catalysed by lipid-A-disaccharide synthase: lpxB (NPX36_08730).
6. Lipid A disaccharide <=> 2,3,2'3'-Tetrakis(3-hydroxytetradecanoyl)-D-glucosaminyl-1,6-beta-D-glucosamine 1,4'-bisphosphate. ATP + Lipid A disaccharide <=> ADP + 2,3,2'3'-Tetrakis(3-hydroxytetradecanoyl)-D-glucosaminyl-1,6-beta-D-glucosamine 1,4'-bisphosphate (R04657, EC 2.7.1.130). Catalysed by tetraacyldisaccharide 4'-kinase: lpxK (NPX36_00140).
7. 2,3,2'3'-Tetrakis(3-hydroxytetradecanoyl)-D-glucosaminyl-1,6-beta-D-glucosamine 1,4'-bisphosphate <=> 3-Deoxy-D-manno-octulosonyl-lipid IV(A). 2,3,2'3'-Tetrakis(3-hydroxytetradecanoyl)-D-glucosaminyl-1,6-beta-D-glucosamine 1,4'-bisphosphate + CMP-3-deoxy-D-manno-octulosonate <=> 3-Deoxy-D-manno-octulosonyl-lipid IV(A) + CMP (R04658, EC 2.4.99.12). Catalysed by 3-deoxy-D-manno-octulosonic-acid transferase: NPX36_10195.
8. 3-Deoxy-D-manno-octulosonyl-lipid IV(A) <=> KDO2-lipid IVA. 3-Deoxy-D-manno-octulosonyl-lipid IV(A) + CMP-3-deoxy-D-manno-octulosonate <=> KDO2-lipid IVA + CMP (R05074, EC 2.4.99.13). Catalysed by 3-deoxy-D-manno-octulosonic-acid transferase: NPX36_10195.
9. KDO2-lipid IVA <=> Lauroyl-KDO2-lipid IV(A). Dodecanoyl-[acyl-carrier protein] + KDO2-lipid IVA <=> Lauroyl-KDO2-lipid IV(A) + Acyl-carrier protein (R05146, EC 2.3.1.241). Catalysed by Kdo2-lipid IVA lauroyltransferase/acyltransferase: NPX36_13035.
10. Lauroyl-KDO2-lipid IV(A) <=> KDO2-lipid A. Reaction R05075. No gene is listed for this step.

Reaction sequence 25 (genes listed for only part of it):
1. alpha-D-Glucose <=> alpha-D-Glucose 6-phosphate. Reaction R01786 or R02189 or R09085. No gene is listed for this step.
2. alpha-D-Glucose 6-phosphate <=> D-Fructose 6-phosphate (R13199, EC 5.3.1.9). Catalysed by glucose-6-phosphate isomerase: pgi (NPX36_04025).
3. D-Fructose 6-phosphate <=> D-Fructose 1,6-bisphosphate. ATP + D-Fructose 6-phosphate <=> ADP + D-Fructose 1,6-bisphosphate (R00756, EC 2.7.1.11). Catalysed by 6-phosphofructokinase 1: pfkA (NPX36_11885).
4. D-Fructose 1,6-bisphosphate <=> Glycerone phosphate + D-Glyceraldehyde 3-phosphate. Reaction R01068 (fbaA), as in step 7 of reaction sequence 6.
5. Glycerone phosphate <=> D-Glyceraldehyde 3-phosphate. Reaction R01015 (tpiA), as in step 6 of reaction sequence 6.
6. D-Glyceraldehyde 3-phosphate <=> 3-Phospho-D-glyceroyl phosphate. Reaction R01061 (NPX36_00765, gap), as in step 5 of reaction sequence 6.
7. 3-Phospho-D-glyceroyl phosphate <=> 3-Phospho-D-glycerate. Reaction R01512 (NPX36_04735), as in step 4 of reaction sequence 6.
8. 3-Phospho-D-glycerate <=> 2-Phospho-D-glycerate. Reaction R01518 (gpmI), as in step 3 of reaction sequence 6.
9. 2-Phospho-D-glycerate <=> Phosphoenolpyruvate. Reaction R00658 (eno), as in step 2 of reaction sequence 6.
10. Phosphoenolpyruvate <=> Pyruvate. ATP + Pyruvate <=> ADP + Phosphoenolpyruvate (R00200, EC 2.7.1.40). Catalysed by pyruvate kinase: pyk (NPX36_03520).

Reaction sequence 26 (genes listed for only part of it):
1. L-Aspartate <=> 4-Phospho-L-aspartate. ATP + L-Aspartate <=> ADP + 4-Phospho-L-aspartate (R00480, EC 2.7.2.4). Catalysed by aspartate kinase: NPX36_03965.
2. 4-Phospho-L-aspartate <=> L-Aspartate 4-semialdehyde. L-Aspartate 4-semialdehyde + Orthophosphate + NADP+ <=> 4-Phospho-L-aspartate + NADPH + H+ (R02291, EC 1.2.1.11). Catalysed by aspartate-semialdehyde dehydrogenase: NPX36_06060.
3. L-Aspartate 4-semialdehyde <=> (2S,4S)-4-Hydroxy-2,3,4,5-tetrahydrodipicolinate. L-Aspartate 4-semialdehyde + Pyruvate <=> (2S,4S)-4-Hydroxy-2,3,4,5-tetrahydrodipicolinate + H2O (R10147, EC 4.3.3.7). Catalysed by 4-hydroxy-tetrahydrodipicolinate synthase: dapA (NPX36_13835).
4. (2S,4S)-4-Hydroxy-2,3,4,5-tetrahydrodipicolinate <=> 2,3,4,5-Tetrahydrodipicolinate. 2,3,4,5-Tetrahydrodipicolinate + NAD+ + H2O <=> (2S,4S)-4-Hydroxy-2,3,4,5-tetrahydrodipicolinate + NADH + H+ (R04198, EC 1.17.1.8). Catalysed by 4-hydroxy-tetrahydrodipicolinate reductase: dapB (NPX36_09135). Alternatively: 2,3,4,5-Tetrahydrodipicolinate + NADP+ + H2O <=> (2S,4S)-4-Hydroxy-2,3,4,5-tetrahydrodipicolinate + NADPH + H+ (R04199, EC 1.17.1.8). Catalysed by 4-hydroxy-tetrahydrodipicolinate reductase: dapB.
5. 2,3,4,5-Tetrahydrodipicolinate <=> N-Succinyl-2-L-amino-6-oxoheptanedioate. Succinyl-CoA + 2,3,4,5-Tetrahydrodipicolinate + H2O <=> CoA + N-Succinyl-2-L-amino-6-oxoheptanedioate (R04365, EC 2.3.1.117). Catalysed by 2,3,4,5-tetrahydropyridine-2,6-dicarboxylate N-succinyltransferase: NPX36_11480.
6. N-Succinyl-2-L-amino-6-oxoheptanedioate <=> N-Succinyl-LL-2,6-diaminoheptanedioate. N-Succinyl-LL-2,6-diaminoheptanedioate + 2-Oxoglutarate <=> N-Succinyl-2-L-amino-6-oxoheptanedioate + L-Glutamate (R04475, EC 2.6.1.17). Catalysed by acetylornithine/N-succinyldiaminopimelate aminotransferase: NPX36_12495.
7. N-Succinyl-LL-2,6-diaminoheptanedioate <=> LL-2,6-Diaminoheptanedioate. Reaction R02734. No gene is listed for this step.
8. LL-2,6-Diaminoheptanedioate <=> meso-2,6-Diaminoheptanedioate (R02735, EC 5.1.1.7). Catalysed by diaminopimelate epimerase: dapF (NPX36_00755).
9. meso-2,6-Diaminoheptanedioate <=> L-Lysine. meso-2,6-Diaminoheptanedioate <=> L-Lysine + CO2 (R00451, EC 4.1.1.20). Catalysed by diaminopimelate decarboxylase: lysA (NPX36_12140).

Reaction sequence 27 (genes listed for only part of it):
1. GTP <=> 2,5-Diamino-6-(5-phospho-D-ribosylamino)pyrimidin-4(3H)-one. GTP + 4 H2O <=> Formate + 2,5-Diamino-6-(5-phospho-D-ribosylamino)pyrimidin-4(3H)-one + 2 Orthophosphate (R00425, EC 3.5.4.25). Catalysed by 3,4-dihydroxy 2-butanone 4-phosphate synthase / GTP cyclohydrolase II: ribB (NPX36_09410).
2. 2,5-Diamino-6-(5-phospho-D-ribosylamino)pyrimidin-4(3H)-one <=> 5-Amino-6-(5'-phosphoribosylamino)uracil. 2,5-Diamino-6-(5-phospho-D-ribosylamino)pyrimidin-4(3H)-one + H2O <=> 5-Amino-6-(5'-phosphoribosylamino)uracil + Ammonia (R03459, EC 3.5.4.26). Catalysed by diaminohydroxyphosphoribosylaminopyrimidine deaminase / 5-amino-6-(5-phosphoribosylamino)uracil reductase: ribD (NPX36_14310).
3. 5-Amino-6-(5'-phosphoribosylamino)uracil <=> 5-Amino-6-(5'-phospho-D-ribitylamino)uracil. 5-Amino-6-(5'-phospho-D-ribitylamino)uracil + NADP+ <=> 5-Amino-6-(5'-phosphoribosylamino)uracil + NADPH + H+ (R03458, EC 1.1.1.193). Catalysed by diaminohydroxyphosphoribosylaminopyrimidine deaminase / 5-amino-6-(5-phosphoribosylamino)uracil reductase: ribD.
4. 5-Amino-6-(5'-phospho-D-ribitylamino)uracil <=> 5-Amino-6-(1-D-ribitylamino)uracil. Reaction R07280. No gene is listed for this step.
5. New starting compound: D-Ribulose 5-phosphate <=> L-3,4-Dihydroxybutan-2-one 4-phosphate. D-Ribulose 5-phosphate <=> L-3,4-Dihydroxybutan-2-one 4-phosphate + Formate (R07281, EC 4.1.99.12). Catalysed by 3,4-dihydroxy 2-butanone 4-phosphate synthase / GTP cyclohydrolase II: ribB.
6. 5-Amino-6-(1-D-ribitylamino)uracil + L-3,4-Dihydroxybutan-2-one 4-phosphate <=> 6,7-Dimethyl-8-(D-ribityl)lumazine. 5-Amino-6-(1-D-ribitylamino)uracil + L-3,4-Dihydroxybutan-2-one 4-phosphate <=> 6,7-Dimethyl-8-(D-ribityl)lumazine + 2 H2O + Orthophosphate (R04457, EC 2.5.1.78). Catalysed by 6,7-dimethyl-8-ribityllumazine synthase: ribH (NPX36_14270).
7. 6,7-Dimethyl-8-(D-ribityl)lumazine <=> Riboflavin. 2 6,7-Dimethyl-8-(D-ribityl)lumazine <=> Riboflavin + 5-Amino-6-(1-D-ribitylamino)uracil (R00066, EC 2.5.1.9). Catalysed by riboflavin synthase: NPX36_06760.
8. Riboflavin <=> FMN. ATP + Riboflavin <=> ADP + FMN (R00549, EC 2.7.1.26). Catalysed by riboflavin kinase / FMN adenylyltransferase: NPX36_03905.
9. FMN <=> FAD. ATP + FMN <=> Diphosphate + FAD (R00161, EC 2.7.7.2). Catalysed by riboflavin kinase / FMN adenylyltransferase: NPX36_03905.

Reaction sequence 28 (genes listed for only part of it):
1. Chorismate <=> Isochorismate (R01717, EC 5.4.4.2). Catalysed by isochorismate synthase: NPX36_09225.
2. Isochorismate <=> 2-Succinyl-5-enolpyruvyl-6-hydroxy-3-cyclohexene-1-carboxylate. Isochorismate + 2-Oxoglutarate <=> 2-Succinyl-5-enolpyruvyl-6-hydroxy-3-cyclohexene-1-carboxylate + CO2 (R08165, EC 2.2.1.9). Catalysed by 2-succinyl-5-enolpyruvyl-6-hydroxy-3-cyclohexene-1-carboxylate synthase: menD (NPX36_11350).
3. 2-Succinyl-5-enolpyruvyl-6-hydroxy-3-cyclohexene-1-carboxylate <=> (1R,6R)-6-Hydroxy-2-succinylcyclohexa-2,4-diene-1-carboxylate. Reaction R08166. No gene is listed for this step.
4. (1R,6R)-6-Hydroxy-2-succinylcyclohexa-2,4-diene-1-carboxylate <=> 2-Succinylbenzoate. 2-Succinylbenzoate + H2O <=> (1R,6R)-6-Hydroxy-2-succinylcyclohexa-2,4-diene-1-carboxylate (R04031, EC 4.2.1.113). Catalysed by o-succinylbenzoate synthase: NPX36_10900.
5. 2-Succinylbenzoate <=> 2-Succinylbenzoyl-CoA. ATP + 2-Succinylbenzoate + CoA <=> AMP + Diphosphate + 2-Succinylbenzoyl-CoA (R04030, EC 6.2.1.26). Catalysed by o-succinylbenzoate---CoA ligase: NPX36_10065.
6. 2-Succinylbenzoyl-CoA <=> 1,4-Dihydroxy-2-naphthoyl-CoA. 2-Succinylbenzoyl-CoA <=> 1,4-Dihydroxy-2-naphthoyl-CoA + H2O (R07263, EC 4.1.3.36). Catalysed by naphthoate synthase: NPX36_12405.
7. 1,4-Dihydroxy-2-naphthoyl-CoA <=> 1,4-Dihydroxy-2-naphthoate. Reaction R07262. No gene is listed for this step.
8. 1,4-Dihydroxy-2-naphthoate + all-trans-Polyprenyl diphosphate <=> Demethylmenaquinol. all-trans-Polyprenyl diphosphate + 1,4-Dihydroxy-2-naphthoate <=> Demethylmenaquinol + Diphosphate + CO2 (R10757, EC 2.5.1.74). Catalysed by 1,4-dihydroxy-2-naphthoate polyprenyltransferase: NPX36_10890.
9. Demethylmenaquinol <=> Menaquinol. Demethylmenaquinol + S-Adenosyl-L-methionine <=> Menaquinol + S-Adenosyl-L-homocysteine (R09736, EC 2.1.1.163). Catalysed by demethylmenaquinone methyltransferase / 2-methoxy-6-polyprenyl-1,4-benzoquinol methylase: ubiE (NPX36_09740).

Reaction sequence 29 (genes listed for only part of it):
1. L-Tryptophan <=> L-Formylkynurenine. L-Tryptophan + Oxygen <=> L-Formylkynurenine (R00678, EC 1.13.11.11). Catalysed by tryptophan 2,3-dioxygenase: NPX36_04015.
2. L-Formylkynurenine <=> L-Kynurenine. Reaction R01959. No gene is listed for this step.
3. L-Kynurenine <=> 3-Hydroxy-L-kynurenine. L-Kynurenine + Oxygen + NADPH + H+ <=> 3-Hydroxy-L-kynurenine + NADP+ + H2O (R01960, EC 1.14.13.9). Catalysed by kynurenine 3-monooxygenase: NPX36_01205.
4. 3-Hydroxy-L-kynurenine <=> 3-Hydroxyanthranilate. 3-Hydroxy-L-kynurenine + H2O <=> 3-Hydroxyanthranilate + L-Alanine (R02668, EC 3.7.1.3). Catalysed by kynureninase: kynU (NPX36_12360).
5. 3-Hydroxyanthranilate <=> 2-Amino-3-carboxymuconate semialdehyde. 3-Hydroxyanthranilate + Oxygen <=> 2-Amino-3-carboxymuconate semialdehyde (R02665, EC 1.13.11.6). Catalysed by 3-hydroxyanthranilate 3,4-dioxygenase: NPX36_05285.
6. 2-Amino-3-carboxymuconate semialdehyde <=> Quinolinate. Quinolinate + H2O <=> 2-Amino-3-carboxymuconate semialdehyde (R04293). Non-enzymatic.
7. Quinolinate <=> Nicotinate D-ribonucleotide. Nicotinate D-ribonucleotide + Diphosphate + CO2 <=> Quinolinate + 5-Phospho-alpha-D-ribose 1-diphosphate (R03348, EC 2.4.2.19). Catalysed by nicotinate-nucleotide pyrophosphorylase (carboxylating): nadC (NPX36_10375).
8. Nicotinate D-ribonucleotide <=> Deamino-NAD+. ATP + Nicotinate D-ribonucleotide <=> Diphosphate + Deamino-NAD+ (R03005, EC 2.7.7.18). Catalysed by nicotinate-nucleotide adenylyltransferase: nadD (NPX36_05525).
9. Deamino-NAD+ <=> NAD+. ATP + Deamino-NAD+ + Ammonia <=> AMP + Diphosphate + NAD+ (R00189, EC 6.3.1.5). Catalysed by NAD+ synthase: nadE (NPX36_07055).

Reaction sequence 30:
1. L-Glutamine <=> Carbamoyl phosphate. 2 ATP + L-Glutamine + HCO3- + H2O <=> 2 ADP + Orthophosphate + L-Glutamate + Carbamoyl phosphate (R00575, EC 6.3.5.5). Catalysed by carbamoyl-phosphate synthase large subunit: carB (NPX36_13575); carbamoyl-phosphate synthase small subunit: carA (NPX36_08135).
2. Carbamoyl phosphate <=> N-Carbamoyl-L-aspartate. Carbamoyl phosphate + L-Aspartate <=> Orthophosphate + N-Carbamoyl-L-aspartate (R01397, EC 2.1.3.2). Catalysed by aspartate carbamoyltransferase catalytic subunit: NPX36_13145.
3. N-Carbamoyl-L-aspartate <=> (S)-Dihydroorotate. (S)-Dihydroorotate + H2O <=> N-Carbamoyl-L-aspartate (R01993, EC 3.5.2.3). Catalysed by dihydroorotase: NPX36_07130, NPX36_11985.
4. (S)-Dihydroorotate <=> Orotate. (S)-Dihydroorotate + Quinone <=> Orotate + Hydroquinone (R01868, EC 1.3.5.2). Catalysed by dihydroorotate dehydrogenase: NPX36_08805.
5. Orotate + 5-Phospho-alpha-D-ribose 1-diphosphate <=> Orotidine 5'-phosphate. Orotidine 5'-phosphate + Diphosphate <=> Orotate + 5-Phospho-alpha-D-ribose 1-diphosphate (R01870, EC 2.4.2.10). Catalysed by orotate phosphoribosyltransferase: pyrE (NPX36_01070).
6. Orotidine 5'-phosphate <=> UMP. Orotidine 5'-phosphate <=> UMP + CO2 (R00965, EC 4.1.1.23). Catalysed by orotidine-5'-phosphate decarboxylase: pyrF (NPX36_09640).

Reaction sequence 31 (genes listed for only part of it):
1. GTP <=> Formamidopyrimidine nucleoside triphosphate. Reaction R00428 (folE), as in step 1 of reaction sequence 23.
2. Formamidopyrimidine nucleoside triphosphate <=> 2,5-Diaminopyrimidine nucleoside triphosphate. Reaction R05046 (folE), as in step 2 of reaction sequence 23.
3. 2,5-Diaminopyrimidine nucleoside triphosphate <=> 2,5-Diamino-6-(5'-triphosphoryl-3',4'-trihydroxy-2'-oxopentyl)-amino-4-oxopyrimidine. Reaction R05048 (folE), as in step 3 of reaction sequence 23.
4. 2,5-Diamino-6-(5'-triphosphoryl-3',4'-trihydroxy-2'-oxopentyl)-amino-4-oxopyrimidine <=> 7,8-Dihydroneopterin 3'-triphosphate. Reaction R04639 (folE), as in step 4 of reaction sequence 23.
5. 7,8-Dihydroneopterin 3'-triphosphate <=> 6-Carboxy-5,6,7,8-tetrahydropterin. 7,8-Dihydroneopterin 3'-triphosphate + H2O <=> 6-Carboxy-5,6,7,8-tetrahydropterin + Acetaldehyde + Triphosphate (R09959, EC 4.1.2.50). Catalysed by 6-pyruvoyltetrahydropterin/6-carboxytetrahydropterin synthase: NPX36_03890, NPX36_14100.
6. 6-Carboxy-5,6,7,8-tetrahydropterin <=> 7-Carboxy-7-carbaguanine. 6-Carboxy-5,6,7,8-tetrahydropterin <=> 7-Carboxy-7-carbaguanine + Ammonia (R10002, EC 4.3.99.3). Catalysed by 7-carboxy-7-deazaguanine synthase: NPX36_01150.
7. 7-Carboxy-7-carbaguanine <=> 7-Cyano-7-carbaguanine. Reaction R09978. No gene is listed for this step.

The pathway described above: Metabolic pathways - Paenimyroides aestuarii
KEGG pathway paae01100
